One subsystem of Bifidobacterium longum DJO10A (maitevs/proyecto_redes), a genome-scale metabolic model of Bifidobacterium longum DJO10A: 72 reactions and 54 genes.
The model file names no subsystems; reactions are grouped by the subsystem or pathway that their identifiers have in BiGG, VMH, KEGG or MetaCyc, so a group may be only a fragment of its pathway.

reaction | equation | compartment | EC | gene rule | PMID
N-Acetyl-D-glucosamine transport via PEP:Pyr PTS | N-acetyl-D-glucosamine [extracellular] + Phosphoenolpyruvate [cytosol] -> N-acetyl-D-glucosamine 6-phosphate(2-) [cytosol] + Pyruvate [cytosol] | several | - | 6666666_58915_peg_1256 | -
Arbutin transport via PEP:Pyr PTS | Arbutin [extracellular] + Phosphoenolpyruvate [cytosol] -> Arbutin 6-phosphate [cytosol] + Pyruvate [cytosol] | several | - | 6666666_58915_peg_1817 and 6666666_58915_peg_1256 and 6666666_58915_peg_1817 and 6666666_58915_peg_1817 | -
D-fructose transport via PEP:Pyr PTS | D-Fructose [extracellular] + Phosphoenolpyruvate [cytosol] -> D-Fructose 1-phosphate [cytosol] + Pyruvate [cytosol] | several | - | 6666666_58915_peg_1256 | -
Galactitol transport via PEP:Pyr PTS | Galactitol [extracellular] + Phosphoenolpyruvate [cytosol] -> Galactitol 1-phosphate [cytosol] + Pyruvate [cytosol] | several | - | 6666666_58915_peg_1256 | -
D-glucosamine transport via PEP:Pyr PTS | D-Glucosamine [extracellular] + Phosphoenolpyruvate [cytosol] -> D-Glucosamine 6-phosphate [cytosol] + Pyruvate [cytosol] | several | - | 6666666_58915_peg_1256 | -
D-glucose transport via PEP:Pyr PTS | D-glucose [extracellular] + Phosphoenolpyruvate [cytosol] -> D-Glucose 6-phosphate [cytosol] + Pyruvate [cytosol] | several | - | 6666666_58915_peg_1256 | -
Maltose transport via PEP:Pyr PTS | Maltose [extracellular] + Phosphoenolpyruvate [cytosol] -> Maltose 6-phosphate [cytosol] + Pyruvate [cytosol] | several | - | 6666666_58915_peg_1256 | -
D-mannose transport via PEP:Pyr PTS | D-Mannose [extracellular] + Phosphoenolpyruvate [cytosol] -> D-Mannose 6-phosphate [cytosol] + Pyruvate [cytosol] | several | - | 6666666_58915_peg_1256 | -
Mannitol transport via PEP:Pyr PTS | D-Mannitol [extracellular] + Phosphoenolpyruvate [cytosol] -> D-Mannitol 1-phosphate [cytosol] + Pyruvate [cytosol] | several | - | 6666666_58915_peg_1256 | -
Salicin transport via PEP:Pyr PTS | Phosphoenolpyruvate [cytosol] + Salicin [extracellular] -> Pyruvate [cytosol] + Salicin 6-phosphate [cytosol] | several | - | 6666666_58915_peg_1817 and 6666666_58915_peg_1256 and 6666666_58915_peg_1817 and 6666666_58915_peg_1817 | -
Sucrose transport via PEP:Pyr PTS | Phosphoenolpyruvate [cytosol] + Sucrose [extracellular] -> Pyruvate [cytosol] + Sucrose 6-phosphate [cytosol] | several | - | 6666666_58915_peg_1256 | -
Trehalose transport via PEP:Pyr PTS | Phosphoenolpyruvate [cytosol] + Trehalose [extracellular] -> Pyruvate [cytosol] + Alpha,alpha-Trehalose 6-phosphate [cytosol] | several | 2.7.1.69 | 6666666_58915_peg_1256 | -
L-arabinose transport via ABC system | L-arabinose [extracellular] + ATP-energy [cytosol] + H2O [cytosol] -> ADP [cytosol] + L-arabinose [cytosol] + H+ [cytosol] + phosphate [cytosol] | several | 3.6.3.17 | 6666666_58915_peg_1919 or 6666666_58915_peg_1918 or 6666666_58915_peg_1917 or ((6666666_58915_peg_1556 or 6666666_58915_peg_1534) and (6666666_58915_peg_1553 or 6666666_58915_peg_1532 or 6666666_58915_peg_1539 or 6666666_58915_peg_1537) and (6666666_58915_peg_1533 or 6666666_58915_peg_1555 or 6666666_58915_peg_1541 or 6666666_58915_peg_1932)) | -
L-arabinose transport via proton symport | L-arabinose [extracellular] + H+ [extracellular] <-> L-arabinose [cytosol] + H+ [cytosol] | several | - | 6666666_58915_peg_1048 | -
D-glucose transport via ABC system | ATP-energy [cytosol] + D-glucose [extracellular] + H2O [cytosol] -> ADP [cytosol] + D-glucose [cytosol] + H+ [cytosol] + phosphate [cytosol] | several | 3.6.3.17 | (6666666_58915_peg_1556 or 6666666_58915_peg_1534) and (6666666_58915_peg_1553 or 6666666_58915_peg_1532 or 6666666_58915_peg_1539 or 6666666_58915_peg_1537) and (6666666_58915_peg_1533 or 6666666_58915_peg_1555 or 6666666_58915_peg_1541 or 6666666_58915_peg_1932) | -
Maltohexaose transport via ABC system | ATP-energy [cytosol] + H2O [cytosol] + Maltohexaose [extracellular] -> ADP [cytosol] + H+ [cytosol] + Maltohexaose [cytosol] + phosphate [cytosol] | several | - | 6666666_58915_peg_1513 or 6666666_58915_peg_1931 or 6666666_58915_peg_1933 | -
Maltotriose transport via ABC system | ATP-energy [cytosol] + H2O [cytosol] + Maltotriose [extracellular] -> ADP [cytosol] + H+ [cytosol] + Maltotriose [cytosol] + phosphate [cytosol] | several | 3.6.3 | 6666666_58915_peg_1931 and 6666666_58915_peg_1513 and 6666666_58915_peg_1933 | -
Maltose transport via ABC system | ATP-energy [cytosol] + H2O [cytosol] + Maltose [extracellular] -> ADP [cytosol] + H+ [cytosol] + Maltose [cytosol] + phosphate [cytosol] | several | 3.6.3.19 | 6666666_58915_peg_1513 or 6666666_58915_peg_222 or (6666666_58915_peg_1931 and 6666666_58915_peg_1933) or ((6666666_58915_peg_1556 or 6666666_58915_peg_1534) and (6666666_58915_peg_1553 or 6666666_58915_peg_1532 or 6666666_58915_peg_1539 or 6666666_58915_peg_1537) and (6666666_58915_peg_1533 or 6666666_58915_peg_1555 or 6666666_58915_peg_1541 or 6666666_58915_peg_1932)) | -
Manganese transport in via proton symport | H+ [extracellular] + Mn2+ [extracellular] -> H+ [cytosol] + Mn2+ [cytosol] | several | - | 6666666_58915_peg_1037 | -
Phosphate transport via ABC system | ATP-energy [cytosol] + H2O [cytosol] + phosphate [extracellular] -> ADP [cytosol] + H+ [cytosol] + 2 phosphate [cytosol] | several | 3.6.3.27 | 6666666_58915_peg_1109 and 6666666_58915_peg_1111 and 6666666_58915_peg_1110 and 6666666_58915_peg_1112 | -
Taurine transport via ABC system | ATP-energy [cytosol] + H2O [cytosol] + Taurine [extracellular] -> ADP [cytosol] + H+ [cytosol] + phosphate [cytosol] + Taurine [cytosol] | several | 3.6.3.36 | 6666666_58915_peg_142 | -
Thiamine transport via ABC system | ATP-energy [cytosol] + H2O [cytosol] + Thiamin [extracellular] -> ADP [cytosol] + H+ [cytosol] + phosphate [cytosol] + Thiamin [cytosol] | several | - | (6666666_58915_peg_856 and 6666666_58915_peg_857) or 6666666_58915_peg_1147 | -
L-tryptophan reversible transport via proton symport | H+ [extracellular] + L-tryptophan [extracellular] <-> H+ [cytosol] + L-tryptophan [cytosol] | several | - | 6666666_58915_peg_1560 | -
Glucuronate transport in via proton symport | D-glucuronate [extracellular] + H+ [extracellular] <-> D-glucuronate [cytosol] + H+ [cytosol] | several | - | - | -
Lactose transport via ABC system (import) | ATP-energy [cytosol] + H2O [cytosol] + Lactose [extracellular] -> ADP [cytosol] + H+ [cytosol] + Lactose [cytosol] + phosphate [cytosol] | several | - | 6666666_58915_peg_222 | -
Melibiose transport via ABC system (import) | ATP-energy [cytosol] + H2O [cytosol] + Melibiose [extracellular] -> ADP [cytosol] + H+ [cytosol] + Melibiose [cytosol] + phosphate [cytosol] | several | - | - | -
L-asparagine reversible transport via proton symport | L-asparagine [extracellular] + H+ [extracellular] <-> L-asparagine [cytosol] + H+ [cytosol] | several | - | - | -
L-aspartate reversible transport via proton symport | L-aspartate [extracellular] + H+ [extracellular] <-> L-aspartate [cytosol] + H+ [cytosol] | several | - | - | -
Cadmium transport out via ABC system | ATP-energy [cytosol] + Cadmium [cytosol] + H2O [cytosol] -> ADP [cytosol] + Cadmium [extracellular] + H+ [cytosol] + phosphate [cytosol] | several | 3.6.3.3, 3.6.3.46 | 6666666_58915_peg_822 or 6666666_58915_peg_1398 or 6666666_58915_peg_1254 | -
Cobalt transport in/out via permease (no H+) | Co2+ [cytosol] <-> Co2+ [extracellular] | several | - | 6666666_58915_peg_353 | -
Iron (II) transport via ABC system | ATP-energy [cytosol] + Fe2+ [extracellular] + H2O [cytosol] -> ADP [cytosol] + Fe2+ [cytosol] + H+ [cytosol] + phosphate [cytosol] | several | - | - | -
Iron (III) transport via ABC system | ATP-energy [cytosol] + Fe3+ [extracellular] + H2O [cytosol] -> ADP [cytosol] + Fe3+ [cytosol] + H+ [cytosol] + phosphate [cytosol] | several | 3.6.3.30 | - | -
Glycyl-L-tyrosine transport via ABC system | ATP-energy [cytosol] + Glycyl-L-tyrosine [extracellular] + H2O [cytosol] -> ADP [cytosol] + Glycyl-L-tyrosine [cytosol] + H+ [cytosol] + phosphate [cytosol] | several | - | 6666666_58915_peg_1236 or 6666666_58915_peg_595 or 6666666_58915_peg_280 or 6666666_58915_peg_953 or 6666666_58915_peg_240 | -
L-isoleucine reversible transport via proton symport | H+ [extracellular] + L-isoleucine [extracellular] <-> H+ [cytosol] + L-isoleucine [cytosol] | several | - | 6666666_58915_peg_466 | -
L-leucine reversible transport via proton symport | H+ [extracellular] + L-leucine [extracellular] <-> H+ [cytosol] + L-leucine [cytosol] | several | - | 6666666_58915_peg_466 | -
D-methionine transport via ABC system | ATP-energy [cytosol] + H2O [cytosol] + D-Methionine [extracellular] -> ADP [cytosol] + H+ [cytosol] + D-Methionine [cytosol] + phosphate [cytosol] | several | - | 6666666_58915_peg_735 and 6666666_58915_peg_733 | -
L-methionine S-oxide transport via ABC system | ATP-energy [cytosol] + H2O [cytosol] + L-Methionine Sulfoxide [extracellular] -> ADP [cytosol] + H+ [cytosol] + L-Methionine Sulfoxide [cytosol] + phosphate [cytosol] | several | - | 6666666_58915_peg_735 and 6666666_58915_peg_733 | -
L-methionine R-oxide transport via ABC system | ATP-energy [cytosol] + H2O [cytosol] + L-methionine-R-sulfoxide [extracellular] -> ADP [cytosol] + H+ [cytosol] + L-methionine-R-sulfoxide [cytosol] + phosphate [cytosol] | several | - | 6666666_58915_peg_735 and 6666666_58915_peg_733 | -
L-methionine transport via ABC system | ATP-energy [cytosol] + H2O [cytosol] + L-methionine [extracellular] -> ADP [cytosol] + H+ [cytosol] + L-methionine [cytosol] + phosphate [cytosol] | several | - | 6666666_58915_peg_735 and 6666666_58915_peg_733 | -
L-serine reversible transport via proton symport | H+ [extracellular] + L-serine [extracellular] <-> H+ [cytosol] + L-serine [cytosol] | several | - | - | -
L-valine reversible transport via proton symport | H+ [extracellular] + L-valine [extracellular] <-> H+ [cytosol] + L-valine [cytosol] | several | - | 6666666_58915_peg_466 | -
L-histidine reversible transport via proton symport | H+ [extracellular] + L-histidine [extracellular] <-> H+ [cytosol] + L-histidine [cytosol] | several | - | - | -
L-threonine reversible transport via proton symport | H+ [extracellular] + L-threonine [extracellular] <-> H+ [cytosol] + L-threonine [cytosol] | several | - | - | -
L-phenylalanine reversible transport via proton symport | H+ [extracellular] + L-phenylalanine [extracellular] <-> H+ [cytosol] + L-phenylalanine [cytosol] | several | - | 6666666_58915_peg_1560 | -
L-tyrosine reversible transport via proton symport | H+ [extracellular] + L-tyrosine [extracellular] <-> H+ [cytosol] + L-tyrosine [cytosol] | several | - | 6666666_58915_peg_1560 | -
D-galactose transport via ABC system | ATP-energy [cytosol] + D-Galactose [extracellular] + H2O [cytosol] -> ADP [cytosol] + D-Galactose [cytosol] + H+ [cytosol] + phosphate [cytosol] | several | 3.6.3.17 | - | -
L-glutamate transport via proton symport, reversible | L-glutamate [extracellular] + H+ [extracellular] <-> L-glutamate [cytosol] + H+ [cytosol] | several | - | - | -
L-isoleucine transport via ABC system | ATP-energy [cytosol] + H2O [cytosol] + L-isoleucine [extracellular] -> ADP [cytosol] + H+ [cytosol] + L-isoleucine [cytosol] + phosphate [cytosol] | several | - | 6666666_58915_peg_1951 or 6666666_58915_peg_1953 or 6666666_58915_peg_1952 or 6666666_58915_peg_1950 | -
L-leucine transport via ABC system | ATP-energy [cytosol] + H2O [cytosol] + L-leucine [extracellular] -> ADP [cytosol] + H+ [cytosol] + L-leucine [cytosol] + phosphate [cytosol] | several | - | 6666666_58915_peg_1949 or 6666666_58915_peg_1951 or 6666666_58915_peg_1953 or 6666666_58915_peg_1952 or 6666666_58915_peg_1950 | -
D-ribose transport via ABC system | ATP-energy [cytosol] + H2O [cytosol] + D-ribose [extracellular] -> ADP [cytosol] + H+ [cytosol] + phosphate [cytosol] + D-ribose [cytosol] | several | 3.6.3.17 | 6666666_58915_peg_67 | -
Thiosulfate transport via ABC system | ATP-energy [cytosol] + H2O [cytosol] + Thiosulfate(2-) [extracellular] -> ADP [cytosol] + H+ [cytosol] + phosphate [cytosol] + Thiosulfate(2-) [cytosol] | several | 3.6.3.25 | 6666666_58915_peg_1146 | -
L-valine transport via ABC system | ATP-energy [cytosol] + H2O [cytosol] + L-valine [extracellular] -> ADP [cytosol] + H+ [cytosol] + phosphate [cytosol] + L-valine [cytosol] | several | - | 6666666_58915_peg_1951 or 6666666_58915_peg_1953 or 6666666_58915_peg_1950 or 6666666_58915_peg_1952 | -
D-xylose transport via ABC system | ATP-energy [cytosol] + H2O [cytosol] + Aldehydo-D-xylose [extracellular] -> ADP [cytosol] + H+ [cytosol] + phosphate [cytosol] + Aldehydo-D-xylose [cytosol] | several | - | - | -
Folate transport via proton simport | Folate [extracellular] + H+ [extracellular] <-> Folate [cytosol] + H+ [cytosol] | several | - | - | -
Gly-Cys ABC transporter | ATP-energy [cytosol] + Gly-Cys [extracellular] + H2O [cytosol] -> ADP [cytosol] + Gly-Cys [cytosol] + H+ [cytosol] + phosphate [cytosol] | several | - | 6666666_58915_peg_1236 or 6666666_58915_peg_595 or 6666666_58915_peg_280 or 6666666_58915_peg_953 or 6666666_58915_peg_240 | -
Mannotriose transport via ABC transporter | ATP-energy [cytosol] + H2O [cytosol] + Mannotriose (beta-1,4) [extracellular] -> ADP [cytosol] + H+ [cytosol] + Mannotriose (beta-1,4) [cytosol] + phosphate [cytosol] | several | - | - | -
Glucuronate transport in via proton symport R-6-Hydroxywarfarin Glucuronate | R-6-Hydroxywarfarin Glucuronate [extracellular] + H+ [extracellular] -> R-6-Hydroxywarfarin Glucuronate [cytosol] + H+ [cytosol] | several | - | - | -
Beta-glucuronidase reaction product export R-6-Hydroxywarfarin | R-6-Hydroxywarfarin [cytosol] -> R-6-Hydroxywarfarin [extracellular] | several | - | - | -
Glucuronate transport in via proton symport R-7-Hydroxy Warfarin Glucuronate | R-7-Hydroxy Warfarin Glucuronate [extracellular] + H+ [extracellular] -> R-7-Hydroxy Warfarin Glucuronate [cytosol] + H+ [cytosol] | several | - | - | -
Beta-glucuronidase reaction product export R-7-Hydroxywarfarin | R-7-Hydroxywarfarin [cytosol] -> R-7-Hydroxywarfarin [extracellular] | several | - | - | -
Glucuronate transport in via proton symport R-8-Hydroxywarfarin Glucuronate | R-8-Hydroxywarfarin Glucuronate [extracellular] + H+ [extracellular] -> R-8-Hydroxywarfarin Glucuronate [cytosol] + H+ [cytosol] | several | - | - | -
Beta-glucuronidase reaction product export R-8-Hydroxywarfarin | R-8-Hydroxywarfarin [cytosol] -> R-8-Hydroxywarfarin [extracellular] | several | - | - | -
Release of B12 by SIMPle Diffusion | Adenosylcobalamin [cytosol] -> Adenosylcobalamin [extracellular] | several | - | - | -
Transport of Adenosylcobalamin into the Intestine | Adenosylcobalamin [extracellular] -> Adenosylcobalamin [cytosol] | several | - | - | -
Copper transport via ABC system | ATP-energy [cytosol] + Cu2+ [extracellular] + H2O [cytosol] -> ADP [cytosol] + Cu2+ [cytosol] + H+ [cytosol] + phosphate [cytosol] | several | 3.6.3.4 | 6666666_58915_peg_822 or 6666666_58915_peg_1398 or 6666666_58915_peg_1254 | -
Copper export via ATPase | ATP-energy [cytosol] + Cu2+ [cytosol] + H2O [cytosol] -> ADP [cytosol] + Cu2+ [extracellular] + H+ [cytosol] + phosphate [cytosol] | several | 3.6.3, 3.6.3.4 | 6666666_58915_peg_822 or 6666666_58915_peg_1398 or 6666666_58915_peg_1254 | -
Magnesium transport via ABC system | ATP-energy [cytosol] + H2O [cytosol] + Magnesium (Mg2+) [extracellular] -> ADP [cytosol] + H+ [cytosol] + Magnesium (Mg2+) [cytosol] + phosphate [cytosol] | several | 3.6.3.2 | - | -
Magnesium transport in/out via permease (no H+) | Magnesium (Mg2+) [cytosol] <-> Magnesium (Mg2+) [extracellular] | several | - | 6666666_58915_peg_353 | -
Sulfate transport in via proton symport | H+ [extracellular] + Sulfate [extracellular] <-> H+ [cytosol] + Sulfate [cytosol] | several | - | - | -
Active Transport | ATP-energy [cytosol] + H2O [cytosol] + Sulfate [cytosol] -> ADP [cytosol] + H+ [cytosol] + phosphate [cytosol] + Sulfate [extracellular] | several | - | 6666666_58915_peg_1146 | -
Zinc transport via ABC system | ATP-energy [cytosol] + H2O [cytosol] + Zinc [extracellular] -> ADP [cytosol] + H+ [cytosol] + phosphate [cytosol] + Zinc [cytosol] | several | 3.6.3.5 | 6666666_58915_peg_783 and (6666666_58915_peg_921 or 6666666_58915_peg_782) and 6666666_58915_peg_784 | -
Zinc (II) Ion Transport (Antiport) | H+ [extracellular] + Potassium [extracellular] + Zinc [cytosol] <-> H+ [cytosol] + Potassium [cytosol] + Zinc [extracellular] | several | - | 6666666_58915_peg_193 | -

Subsystem: Transport